Alanine and Aspartate Metabolism in an organism or community that the file does not name
Subsystem of CP063780 (sDiegoMart/coralme), a genome-scale metabolic model of an organism or community that the file does not name. It holds 8 reactions and 11 genes.
The model file names no subsystems; reactions are grouped by the subsystem or pathway that their identifiers have in BiGG, VMH, KEGG or MetaCyc, so a group may be only a fragment of its pathway.

- L-Alanine <=> D-Alanine in the cytosol. Alanine racemase (EC 5.1.1.1), encoded by G_PA14_69990 [IH404_00030].
- H2O + FAD + D-Alanine => Ammonium + Pyruvate + FADH2 in the cytosol. D-Amino acid dehydrogenase (EC 1.4.99.1, 1.4.99.-), encoded by G_PA14_67150 [IH404_26605] or G_PA14_70040 [IH404_00040].
- 2-Oxoglutarate + L-Alanine <=> L-Glutamate + Pyruvate in the cytosol. L-alanine transaminase (EC 2.6.1.2, 2.6.1.-, 2.6.1.66), encoded by G_PA14_27500 [IH404_09880] or G_PA14_62400 [IH404_21885].
- 2-Oxoglutarate + L-Aspartate <=> L-Glutamate + Oxaloacetate in the cytosol. Aspartate transaminase (EC 2.6.1.1, 2.6.1.57, 2.6.1.84), encoded by G_PA14_23500 [IH404_19120] or G_PA14_62480 [IH404_23980].
- ATP + H2O + L-Aspartate + L-Glutamine => L-Glutamate + H+ + AMP + Diphosphate + L-Asparagine in the cytosol. Asparagine synthase (glutamine-hydrolysing) (EC 6.3.5.4), encoded by G_PA14_19370 [IH404_19555].
- H2O + O2 + L-Aspartate => Hydrogen peroxide + Ammonium + Oxaloacetate in the cytosol. L-aspartate oxidase (EC 1.4.3.16, 1.4.3.2), encoded by G_PA14_54450 [IH404_08685].
- L-Aspartate => Ammonium + Fumarate in the cytosol. L-aspartase (EC 4.3.1.1), encoded by G_PA14_71650 [IH404_00475].
- H2O + L-Asparagine => Ammonium + L-Aspartate in the periplasm. L-asparaginase (EC 3.5.1.1, 3.5.1.38, 3.5.5.4), encoded by G_PA14_46970 [IH404_18870].